AGORA2 Staphylococcus aureus subsp aureus CGS03: Citric acid cycle
Organism: Staphylococcus aureus subsp aureus CGS03
21 reactions and 21 genes.

1. aconitase (half-reaction A, Citrate hydro-lyase), EC 4.2.1.3
   Citrate <-> cis-Aconitate + H2O  (cytosol)
   Genes: CGSSA03_RS16865 and unknown gene

2. aconitase (half-reaction B, Isocitrate hydro-lyase), EC 4.2.1.3
   cis-Aconitate + H2O <-> Isocitrate  (cytosol)
   Genes: CGSSA03_RS16865 and unknown gene

3. isocitrate dehydrogenase NAD irreversible
   Isocitrate + NAD+ -> 2-Oxoglutarate + CO2 + NADH  (cytosol)

4. 2-oxoglutarate synthase (rev), EC 1.2.7.3
   CO2 + Reduced ferredoxin + Succinyl-CoA <-> 2-Oxoglutarate + CoA + Oxidized ferredoxin + H+  (cytosol)
   Genes: CGSSA03_RS16540 or CGSSA03_RS16545

5. 2-oxoglutarate dehydrogenase, EC 1.2.4.2
   2-Oxoglutarate + H+ + Thiamine diphosphate -> 3-Carboxy-1-hydroxypropyl-ThPP + CO2  (cytosol)
   Genes: 543540.3.252_12.peg or 543540.3.253_11.peg

6. 3-Carboxy-1-hydroxypropyl-ThPP:lipoamide, EC 1.2.4.2
   3-Carboxy-1-hydroxypropyl-ThPP + lipoamide <-> S-Succinyldihydrolipoamide + Thiamine diphosphate  (cytosol)
   Genes: 543540.3.252_12.peg or 543540.3.253_11.peg

7. Isocitrate Dehydrogenase (NADP), EC 1.1.1.42
   Isocitrate + NADP+ -> 2-Oxoglutarate + CO2 + NADPH  (cytosol)
   Genes: 543540.3.619_7.peg

8. Oxaloacetate synthase, reversible, EC 2.3.3.1, 2.3.3.3, 4.1.3.7
   Citrate + CoA + H+ <-> Acetyl-CoA + H2O + Oxaloacetate  (cytosol)
   Genes: 543540.3.618.peg

9. Malate Dehydrogenase, EC 1.1.1.299, 1.1.1.37
   L-malate + NAD+ <-> H+ + NADH + Oxaloacetate  (cytosol)
   Genes: 543540.3.956_38.peg

10. phosphoenolpyruvate carboxykinase, EC 4.1.1.49
   ATP + Oxaloacetate -> ADP + CO2 + Phosphoenolpyruvate  (cytosol)
   Genes: 543540.3.528_20.peg

11. succinate dehyrdogenase, EC 1.3.99.1
   FADH2 + Ubiquinone-8 <-> FAD + Ubiquinol-8  (cytosol)
   Genes: (CGSSA03_RS28435 and CGSSA03_RS28440) or CGSSA03_RS28430

12. fumarate reductase, EC 1.3.99.1
   Fumarate + Ubiquinol-8 -> Ubiquinone-8 + Succinate  (cytosol)

13. succinate dehydrogenase, EC 1.3.5.2
   FAD + Succinate <-> FADH2 + Fumarate  (cytosol)
   Genes: CGSSA03_RS28440 and CGSSA03_RS28430 and CGSSA03_RS28435

14. Fumarase, EC 4.2.1.2
   Fumarate + H2O <-> L-malate  (cytosol)
   Genes: 543540.3.466_36.peg

15. (S)-Malate:FAD oxidoreductase, irreversible
   FAD + L-malate -> FADH2 + Oxaloacetate  (cytosol)
   Genes: CGSSA03_RS17330 or CGSSA03_RS27500

16. Malate dehydrogenase (ubiquinone 8 as acceptor), EC 1.1.5.4
   L-malate + Ubiquinone-8 -> Oxaloacetate + Ubiquinol-8  (cytosol)
   Genes: 543540.3.2258_40.peg

17. Malate dehydrogenase (menaquinone 8 as acceptor), EC 1.1.5.4
   L-malate + Menaquinone 8 -> Menaquinol 8 + Oxaloacetate  (cytosol)
   Genes: 543540.3.2258_40.peg

18. succinate dehydrogenase (irreversible), EC 1.3.5.2
   Ubiquinone-8 + Succinate -> Fumarate + Ubiquinol-8  (cytosol)
   Genes: 543540.3.2425_32.peg or 543540.3.2426_27.peg or 543540.3.2427_28.peg

19. succinate dehydrogenase (irreversible) (menaquinone8)
   Menaquinone 8 + Succinate -> Fumarate + Menaquinol 8  (cytosol)
   Genes: 543540.3.2425_32.peg or 543540.3.2426_27.peg or 543540.3.2427_28.peg

20. succinyl-CoA synthetase (ADP-forming), EC 6.2.1.5
   ATP + CoA + Succinate <-> ADP + phosphate + Succinyl-CoA  (cytosol)
   Genes: 543540.3.85_21.peg or 543540.3.86_20.peg

21. succinyl-CoA:enzyme N6-(dihydrolipoyl)lysine S-succinyltransferase, irreversible
   dihydrolipoamide + Succinyl-CoA -> S-Succinyldihydrolipoamide + CoA  (cytosol)
   Genes: 543540.3.252_12.peg or 543540.3.253_11.peg

Genes: 543540.3.252_12.peg, 543540.3.253_11.peg, CGSSA03_RS16865, 543540.3.466_36.peg, 543540.3.619_7.peg, CGSSA03_RS17330, CGSSA03_RS27500, 543540.3.956_38.peg, 543540.3.2258_40.peg, 543540.3.618.peg, CGSSA03_RS16540, CGSSA03_RS16545, 543540.3.528_20.peg, CGSSA03_RS28440, CGSSA03_RS28430, CGSSA03_RS28435, 543540.3.2425_32.peg, 543540.3.2426_27.peg, 543540.3.2427_28.peg, 543540.3.85_21.peg, 543540.3.86_20.peg